One subsystem of Mus musculus (BaloniLab/iMiceBrain), a genome-scale metabolic model of Mus musculus: 110 reactions and 63 genes.

1. Aldo-keto reductase family 1, member D1 (delta 4-3-ketosteroid-5-beta-reductase), EC 1.3.99.6
   H+ + NADPH + 7Alpha-Hydroxycholest-4-En-3-One => NADP+ + 7Alpha-Hydroxy-5Beta-Cholestan-3-One  (cytoplasm)
   Genes: Akr1d1

2. Aldo-keto reductase family 1, member C4 (chlordecone reductase; 3-alpha hydroxysteroid dehydrogenase, type I; dihydrodiol dehydrogenase 4), EC 1.1.1.50
   H+ + NADH + 7Alpha-Hydroxy-5Beta-Cholestan-3-One => NAD+ + 5Beta-Cholestane-3Alpha,7Alpha-Diol  (cytoplasm)
   Genes: Akr1c6

3. 3alpha,7alpha-Dihydroxy-5beta-cholestane:NADP+ oxidoreductase (B-specific); 3alpha,7alpha-Dihydroxy-5beta-cholestane:NADP+ oxidoreductase Bile acid biosynthesis EC:1.1.1.50
   NADP+ + 5Beta-Cholestane-3Alpha,7Alpha-Diol <=> H+ + NADPH + 7Alpha-Hydroxy-5Beta-Cholestan-3-One  (cytoplasm)
   Genes: Akr1c6

4. Cholestanetriol 26-Monooxygenase
   Oxygen + H+ + NADPH + 5Beta-Cholestane-3Alpha,7Alpha-Diol => H2O + NADP+ + 5Beta-Cholestane-3Alpha,7Alpha,26-Triol  (cytoplasm)
   Genes: Cyp27a1

5. Alcohol dehydrogenase Bile acid biosynthesis EC:1.1.1.1
   NAD+ + 5Beta-Cholestane-3Alpha,7Alpha,26-Triol <=> H+ + NADH + 3Alpha,7Alpha-Dihydroxy-5Beta-Cholestan-26-Al  (cytoplasm)
   Genes: Adh1 or Adh6b or Adh7 or Adh5 or Adh4

6. 3Alpha, 7Alpha-Dihydroxy-5Beta-Cholestan-26-Al:NAD+ Oxidoreductase Bile Acid Biosynthesis
   H2O + NAD+ + 3Alpha,7Alpha-Dihydroxy-5Beta-Cholestan-26-Al <=> 2 H+ + NADH + 3Alpha,7Alpha-Dihydroxy-5Beta-Cholestanate  (cytoplasm)
   Genes: Aldh3a2 or Aldh2 or Aldh1b1 or Aldh9a1 or Aldh7a1

7. Aldo-keto reductase family 1, member D1 (delta 4-3-ketosteroid-5-beta-reductase), EC 1.3.99.6
   H+ + NADPH + 7Alpha,12Alpha-Dihydroxycholest-4-En-3-One => NADP+ + 7Alpha,12Alpha-Dihydroxy-5Beta-Cholestan-3-One  (cytoplasm)
   Genes: Akr1d1

8. Aldo-keto reductase family 1, member C4 (chlordecone reductase; 3-alpha hydroxysteroid dehydrogenase, type I; dihydrodiol dehydrogenase 4), EC 1.1.1.50
   H+ + NADH + 7Alpha,12Alpha-Dihydroxy-5Beta-Cholestan-3-One => NAD+ + 5Beta-Cholestane-3Alpha,7Alpha,12Alpha-Triol  (cytoplasm)
   Genes: Akr1c6

9. 5Beta-Cholestane-3Alpha, 7Alpha, 12Alpha-Triol, NADPH:Oxygen Oxidoreductase (26-Hydroxylating) Bile Acid Biosynthesis
   Oxygen + H+ + NADPH + 5Beta-Cholestane-3Alpha,7Alpha,12Alpha-Triol => H2O + NADP+ + 5Beta-Cholestane-3Alpha,7Alpha,12Alpha,26-Tetrol  (cytoplasm)
   Genes: Cyp27a1

10. RE2625
   NAD+ + 5Beta-Cholestane-3Alpha,7Alpha,12Alpha,26-Tetrol <=> H+ + NADH + 3Alpha,7Alpha,12Alpha-Trihydroxy-5Beta-Cholestan-27-Al  (cytoplasm)

11. Aldehyde Dehydrogenase (NAD+)
   2 H+ + NADH + 3Alpha,7Alpha,12Alpha-Trihydroxy-5Beta-Cholestanoate <=> H2O + NAD+ + 3Alpha,7Alpha,12Alpha-Trihydroxy-5Beta-Cholestan-27-Al  (cytoplasm)
   Genes: Aldh9a1 or Aldh3a1

12. 5-beta-cholestane-3-alpha,7-alpha,12-alpha-triol 27-hydroxylase, EC 1.14.13.15
   H+ + NADPH + Oxygen + 5Beta-Cholestane-3Alpha,7Alpha,12Alpha-Triol => H2O + NADP+ + 5Beta-Cholestane-3Alpha,7Alpha,12Alpha,26-Tetrol  (mitochondrion)
   Genes: Cyp27a1

13. 5-beta-cholestane-3-alpha,7-alpha,12-alpha-triol 27-hydroxylase
   NADP+ + 5Beta-Cholestane-3Alpha,7Alpha,12Alpha,26-Tetrol => H+ + NADPH + 3Alpha,7Alpha,12Alpha-Trihydroxy-5Beta-Cholestan-26-Al  (mitochondrion)
   Genes: Cyp27a1

14. 5-beta-cholestane-3-alpha,7-alpha,12-alpha-triol 27-hydroxylase, EC 1.14.13.15
   NADPH + Oxygen + 3Alpha,7Alpha,12Alpha-Trihydroxy-5Beta-Cholestan-26-Al => H2O + NADP+ + 3Alpha,7Alpha,12Alpha-Trihydroxy-5Beta-Cholestanoate  (mitochondrion)
   Genes: Cyp27a1

15. RE2626M
   H2O + NADP+ + 3Alpha,7Alpha,12Alpha-Trihydroxy-5Beta-Cholestan-27-Al <=> 2 H+ + NADPH + 3Alpha,7Alpha,12Alpha-Trihydroxy-5Beta-Cholestanoate  (mitochondrion)
   Genes: Cyp27a1

16. Aldehyde Dehydrogenase (NAD+)
   2 H+ + NADH + 3Alpha,7Alpha,12Alpha-Trihydroxy-5Beta-Cholestanoate => H2O + NAD+ + 3Alpha,7Alpha,12Alpha-Trihydroxy-5Beta-Cholestan-27-Al  (mitochondrion)
   Genes: Aldh2 or Aldh1b1 or Aldh7a1

17. RE2625M
   NAD+ + 5Beta-Cholestane-3Alpha,7Alpha,12Alpha,26-Tetrol <=> H+ + NADH + 3Alpha,7Alpha,12Alpha-Trihydroxy-5Beta-Cholestan-27-Al  (mitochondrion)
   Genes: Cyp27a1

18. Cholestanetriol 26-Monooxygenase
   H2O + 3Alpha,7Alpha,12Alpha-Trihydroxy-5Beta-Cholestan-27-Al <=> 5Beta-Cholestane-3Alpha,7Alpha,12Alpha,27,27-Pentaol  (mitochondrion)
   Genes: Cyp27a1

19. RE3251
   H+ + NADPH + Oxygen + 5Beta-Cholestane-3Alpha,7Alpha,12Alpha,26-Tetrol => H2O + NADP+ + 5Beta-Cholestane-3Alpha,7Alpha,12Alpha,27,27-Pentaol  (mitochondrion)
   Genes: Cyp27a1

20. 5-beta-cytochrome P450, family 27, subfamily A, polypeptide 1, EC 1.14.13.15
   H+ + NADPH + Oxygen + 5Beta-Cholestane-3Alpha,7Alpha-Diol => H2O + NADP+ + 5Beta-Cholestane-3Alpha,7Alpha,26-Triol  (mitochondrion)
   Genes: Cyp27a1

21. 5-beta-cytochrome P450, family 27, subfamily A, polypeptide 1
   H+ + NADPH + Oxygen + 5Beta-Cholestane-3Alpha,7Alpha,26-Triol => 2 H2O + NADP+ + 3Alpha,7Alpha-Dihydroxy-5Beta-Cholestan-26-Al  (mitochondrion)
   Genes: Cyp27a1

22. Cytochrome P450 27, EC 1.14.13.15
   NADPH + Oxygen + 3Alpha,7Alpha-Dihydroxy-5Beta-Cholestan-26-Al => H2O + NADP+ + 3Alpha,7Alpha-Dihydroxy-5Beta-Cholestanate  (mitochondrion)
   Genes: Cyp27a1

23. RE1807
   H2O + NADP+ + 3Alpha,7Alpha-Dihydroxy-5Beta-Cholestan-26-Al <=> 2 H+ + NADPH + 3Alpha,7Alpha-Dihydroxy-5Beta-Cholestanate  (mitochondrion)
   Genes: Cyp27a1

24. RE1804M
   NAD+ + 5Beta-Cholestane-3Alpha,7Alpha,26-Triol <=> H+ + NADH + 3Alpha,7Alpha-Dihydroxy-5Beta-Cholestan-26-Al  (mitochondrion)
   Genes: Cyp27a1

25. Cholestanetriol 26-Monooxygenase
   NADP+ + 5Beta-Cholestane-3Alpha,7Alpha,26-Triol => H+ + NADPH + 3Alpha,7Alpha-Dihydroxy-5Beta-Cholestan-26-Al  (mitochondrion)
   Genes: Cyp27a1

26. Cytochrome P450 27, EC 1.14.13.15
   H+ + NADPH + Oxygen + Cholesterol => H2O + NADP+ + 27-Hydroxycholesterol  (mitochondrion)
   Genes: Cyp27a1

27. Cytochrome P450, family 46, subfamily A, polypeptide 1, EC 1.14.13.98
   H+ + NADPH + Oxygen + Cholesterol => NADP+ + H2O + (24S)-24-Hydroxycholesterol  (endoplasmic_reticulum)
   Genes: Cyp46a1

28. Oxysterol 7-alpha-hydroxylase, EC 1.14.13.99
   H+ + NADPH + Oxygen + (24S)-24-Hydroxycholesterol => NADP+ + H2O + (24S)-7Alpha,24-Dihydroxycholesterol  (endoplasmic_reticulum)
   Genes: Cyp39a1

29. Cytochrome P450, family 7, subfamily A, polypeptide 1, EC 1.14.13.17
   H+ + NADPH + Oxygen + Cholesterol => NADP+ + H2O + 20-Hydroxycholesterol  (endoplasmic_reticulum)
   Genes: Cyp7a1

30. Hydroxy-delta-5-steroid dehydrogenase, 3 beta- and steroid delta-isomerase 7, EC 1.1.1.181
   NADP+ + 20-Hydroxycholesterol => H+ + NADPH + 7Alpha-Hydroxycholest-4-En-3-One  (endoplasmic_reticulum)
   Genes: Hsd3b7

31. Cholest-5-ene-3beta,7alpha-diol:NAD+ 3-oxidoreductase Bile acid biosynthesis EC:1.1.1.181
   NADP+ + 25-Hydroxycholesterol <=> H+ + NADPH + 7Alpha-Hydroxycholest-4-En-3-One  (endoplasmic_reticulum)
   Genes: Hsd3b7

32. Hydroxy-delta-5-steroid dehydrogenase, 3 beta- and steroid delta-isomerase 7, EC 1.1.1.181
   NAD+ + 20-Hydroxycholesterol <=> H+ + NADH + 7Alpha-Hydroxycholest-4-En-3-One  (endoplasmic_reticulum)
   Genes: Hsd3b6 or Hsd3b1 or Hsd3b5 or Hsd3b3 or Hsd3b2 or Hsd3b4 or Hsd3b8

33. RE2814
   NAD+ + 27-Hydroxycholesterol <=> H+ + NADH + 7Alpha-Hydroxycholest-4-En-3-One  (endoplasmic_reticulum)

34. Oxysterol 7alpha-hydroxylase, EC 1.14.13.100
   H+ + NADPH + Oxygen + 25-Hydroxycholesterol => NADP+ + H2O + 7Alpha,25-Dihydroxycholesterol  (endoplasmic_reticulum)
   Genes: Cyp7b1

35. Oxysterol 7alpha-hydroxylase, EC 1.14.13.17
   H+ + NADPH + Oxygen + 27-Hydroxycholesterol => NADP+ + H2O + 7Alpha,27-Dihydroxycholesterol  (endoplasmic_reticulum)
   Genes: Cyp7b1

36. Very-long-chain-fatty-acid-CoA ligase, EC 6.2.1.7
   CoA + ATP + 3Alpha,7Alpha-Dihydroxy-5Beta-Cholestanate => 3Alpha,7Alpha-Dihydroxy-5Beta-Cholestanoyl Coenzyme A + AMP + Diphosphate  (peroxisome)
   Genes: Slc27a2 or Slc27a5

37. Alpha-methylacyl-CoA racemase (reductase)
   0.5 Oxygen + 3Alpha,7Alpha-Dihydroxy-5Beta-Cholestanoyl Coenzyme A => 3Alpha,7Alpha-Dihydroxy-5Beta-Cholest-24-Enoyl Coenzyme A + H2O  (peroxisome)
   Genes: Amacr

38. Peroxisomal Thiolase 2
   8 CoA + 7 3Alpha,7Alpha-Dihydroxy-5Beta-Cholest-24-Enoyl Coenzyme A + 2 H2O + 3 CO2 => 7 Chenodeoxyglycocholoyl Coenzyme A + 8 Propanoyl Coenzyme A  (peroxisome)
   Genes: Scp2

39. Bile acid Coenzyme A: amino acid N-acyltransferase, EC 2.3.1.65
   Glycine + Chenodeoxyglycocholoyl Coenzyme A => CoA + Glycochenodeoxycholate  (peroxisome)
   Genes: Baat

40. Propanoyl Coenzyme A:Acetyl Coenzyme A C-Acyltransferase Bile Acid Biosynthesis
   4 H+ + Chenodeoxycholoyl Coenzyme A + Propanoyl Coenzyme A => CoA + H2O + 3Alpha,7Alpha-Dihydroxy-5Beta-Cholestanoyl Coenzyme A  (peroxisome)
   Genes: (Acaa2 and Hadhb) or (Hadhb and Acaa1b)

41. Peroxisomal thiolase 2
   CoA + Oxygen + 3Alpha,7Alpha-Dihydroxy-5Beta-Cholestanoyl Coenzyme A => H2O + Chenodeoxycholoyl Coenzyme A + Propanoyl Coenzyme A  (peroxisome)
   Genes: Scp2

42. 3Alpha, 7Alpha, 12Alpha-Trihydroxy-5Beta-Cholest-24-Enoyl Coenzyme A Hydratase
   3Alpha,7Alpha-Dihydroxy-5Beta-Cholest-24-Enoyl Coenzyme A + H2O => 3Alpha,7Alpha,24-Trihydroxy-5Beta-Cholestanoyl Coenzyme A  (peroxisome)
   Genes: Hsd17b4

43. Hydroxysteroid (17-Beta) Dehydrogenase 4
   2 H+ + Oxygen + 3Alpha,7Alpha,24-Trihydroxy-5Beta-Cholestanoyl Coenzyme A + 2 NADPH => 3Alpha,7Alpha-Dihydroxy-5Beta-Cholest-24-Enoyl Coenzyme A + 3 H2O + 2 NADP+  (peroxisome)
   Genes: Hsd17b4

44. Very-long-chain-fatty-acid-CoA ligase, EC 6.2.1.7
   ATP + CoA + 3Alpha,7Alpha-Dihydroxy-5Beta-Cholestanate => AMP + Diphosphate + 3Alpha,7Alpha-Dihydroxy-5Beta-Cholestanoyl Coenzyme A  (endoplasmic_reticulum)
   Genes: Slc27a2 or Slc27a5

45. Very-long-chain-fatty-acid-CoA ligase, EC 6.2.1.7
   CoA + ATP + 3Alpha,7Alpha,12Alpha-Trihydroxy-5Beta-Cholestanoate => (25R)-3Alpha,7Alpha,12Alpha-Trihydroxy-5Beta-Cholestan-26-Oyl Coenzyme A + AMP + Diphosphate  (peroxisome)
   Genes: Slc27a2

46. Alpha-methylacyl-CoA racemase
   (25R)-3Alpha,7Alpha,12Alpha-Trihydroxy-5Beta-Cholestan-26-Oyl Coenzyme A => (25S)-3Alpha,7Alpha,12Alpha-Trihydroxy-5Beta-Cholestan-26-Oyl Coenzyme A  (peroxisome)
   Genes: Amacr

47. Acyl-Coenzyme A oxidase 2, branched chain
   Oxygen + FADH2 + (25S)-3Alpha,7Alpha,12Alpha-Trihydroxy-5Beta-Cholestan-26-Oyl Coenzyme A => FAD + 3Alpha,7Alpha,12Alpha-Trihydroxy-5Beta-Cholest-24-Enoyl Coenzyme A + 2 H2O  (peroxisome)
   Genes: Acox2

48. Hydroxysteroid (17-beta) dehydrogenase 4
   H+ + Oxygen + 3Alpha,7Alpha,12Alpha-Trihydroxy-5Beta-Cholest-24-Enoyl Coenzyme A + NADPH => H2O + NADP+ + 3A,7A,12A-Trihydroxy-5B-24-Oxocholestanoyl Coenzyme A  (peroxisome)
   Genes: Hsd17b4

49. Peroxisomal thiolase 2, EC 2.3.1.176
   CoA + 3A,7A,12A-Trihydroxy-5B-24-Oxocholestanoyl Coenzyme A => Choloyl Coenzyme A + Propanoyl Coenzyme A  (peroxisome)
   Genes: Scp2

50. Palmitoyl Coenzyme A Hydrolase
   H2O + Choloyl Coenzyme A <=> H+ + CoA + Cholate  (peroxisome)
   Genes: Acot8 or Acot4 or Baat

51. (24R,25R)-3alpha,7alpha,12alpha,24-tetrahydroxy-5beta-cholestanoyl- CoA hydro-lyase Bile acid biosynthesis EC:4.2.1.107
   3Alpha,7Alpha,12Alpha-Trihydroxy-5Beta-Cholest-24-Enoyl Coenzyme A + H2O => (24R,25R)-3Alpha,7Alpha,12Alpha,24-Tetrahydroxy-5Beta-Cholestan-26-Oyl Coenzyme A  (peroxisome)
   Genes: Hsd17b4

52. Hydroxysteroid (17-beta) dehydrogenase 4 Bile acid biosynthesis EC:1.1.1.35
   NAD+ + (24R,25R)-3Alpha,7Alpha,12Alpha,24-Tetrahydroxy-5Beta-Cholestan-26-Oyl Coenzyme A => H+ + NADH + 3A,7A,12A-Trihydroxy-5B-24-Oxocholestanoyl Coenzyme A  (peroxisome)
   Genes: Hsd17b4

53. Acyl-Coenzyme A dehydrogenase family, member 9 Bile acid biosynthesis EC:1.3.3.6
   Oxygen + (25R)-3Alpha,7Alpha,12Alpha-Trihydroxy-5Beta-Cholestan-26-Oyl Coenzyme A => Hydrogen Peroxide + 3Alpha,7Alpha,12Alpha-Trihydroxy-5Beta-Cholest-24-Enoyl Coenzyme A  (peroxisome)
   Genes: Acad9

54. Very-long-chain-fatty-acid-CoA ligase, EC 6.2.1.7
   ATP + CoA + 3Alpha,7Alpha,12Alpha-Trihydroxy-5Beta-Cholestanoate => AMP + Diphosphate + (25R)-3Alpha,7Alpha,12Alpha-Trihydroxy-5Beta-Cholestan-26-Oyl Coenzyme A  (endoplasmic_reticulum)
   Genes: Slc27a2

55. GMP synthase, EC 6.3.5.2
   Ammonium + ATP + Xanthylic Acid => 2 H+ + AMP + Diphosphate + Guanosine-5'-Monophosphate  (cytoplasm)
   Genes: Gmps

56. Choloyl-CoA:glycine N-choloyltransferase Bile acid biosynthesis / Taurine and hypotaurine metabolism EC:2.3.1.65
   Glycine + Choloyl Coenzyme A <=> CoA + Glycocholate  (cytoplasm)
   Genes: Baat

57. Chenodeoxycholate:CoA ligase (AMP-forming) Bile acid biosynthesis EC:6.2.1.7, EC 6.2.1.3
   ATP + CoA + Chenodeoxycholate => AMP + Diphosphate + Chenodeoxycholoyl Coenzyme A  (endoplasmic_reticulum)
   Genes: Slc27a5 or Slc27a2

58. Palmitoyl Coenzyme A Hydrolase
   H2O + Choloyl Coenzyme A => H+ + CoA + Cholate  (cytoplasm)
   Genes: Acot6 or Acot3 or Baat or Acot8

59. RE2112
   H2O + NADP+ + Cholate => Oxygen + H+ + NADPH + Deoxycholate  (cytoplasm)

60. UDP-Glucuronosyltransferase (UGT) cytosolic (deoxycholic acid)
   Uridine-5'-Diphosphate-Glucuronate + Deoxycholate => Uridine Diphosphate + Deoxycholic acid-24glucuronide, CDA-24G  (cytoplasm)
   Genes: Ugt2b35 or Ugt2b36 or Ugt2a1

61. UDP-Glucuronosyltransferase (UGT) cytosolic (deoxycholic acid)
   Uridine-5'-Diphosphate-Glucuronate + Deoxycholate => Uridine Diphosphate + Deoxycholic acid-3glucuronide, CDA-3G  (cytoplasm)
   Genes: Ugt2b35 or Ugt2b36 or Ugt2a1

62. Deoxycholic acid sulfotransferase
   3'-Phosphoadenylyl Sulfate + Deoxycholate => H+ + Adenosine 3,5-Bismonophosphate + Deoxycholic acid 3-sulfate  (cytoplasm)
   Genes: Sult2a1 or Sult2a6 or Sult2a5 or Sult2a3 or Sult2a4

63. UDP-Glucuronosyltransferase (UGT) cytosolic (cholic acid)
   Cholate + Uridine-5'-Diphosphate-Glucuronate => Uridine Diphosphate + Cholic acid-24glucuronide, CA-24G  (cytoplasm)
   Genes: Ugt2a1

64. Propionyl Coenzyme A C2-Trimethyltridecanoyltransferase
   Oxygen + CoA + 3Alpha,7Alpha-Dihydroxy-5Beta-Cholestanoyl Coenzyme A => H2O + Propanoyl Coenzyme A + Chenodeoxycholoyl Coenzyme A  (cytoplasm)

65. Glycine N-choloyltransferase EC:2.3.1.65
   Glycine + Chenodeoxycholoyl Coenzyme A <=> CoA + Glycochenodeoxycholate  (cytoplasm)
   Genes: Baat

66. Palmitoyl Coenzyme A Hydrolase, EC 3.1.2.27
   H2O + Chenodeoxycholoyl Coenzyme A => H+ + CoA + Chenodeoxycholate  (cytoplasm)
   Genes: Acot6 or Acot3 or Baat

67. Chenodeoxycholate:CoA ligase (AMP-forming) Bile acid biosynthesis EC:6.2.1.7, EC 6.2.1.3
   ATP + CoA + Chenodeoxycholate => AMP + Diphosphate + Chenodeoxycholoyl Coenzyme A  (cytoplasm)
   Genes: Slc27a5

68. Bile Acid-CoA:Amino Acid N-Acyltransferase, EC 2.3.1.65
   Taurine + Chenodeoxycholoyl Coenzyme A <=> CoA + Taurochenodeoxycholate  (cytoplasm)
   Genes: Baat

69. Taurochenodeoxycholic acid sulfotransferase
   3'-Phosphoadenylyl Sulfate + Taurochenodeoxycholate => H+ + Adenosine 3,5-Bismonophosphate + Taurochenodeoxycholic acid 3-sulfate  (cytoplasm)
   Genes: Sult2a1 or Sult2a6 or Sult2a5 or Sult2a3 or Sult2a4

70. UDP-Glucuronosyltransferase (UGT) cytosolic (chenodeoxycholic acid)
   Uridine-5'-Diphosphate-Glucuronate + Chenodeoxycholate => Uridine Diphosphate + Chenodeoxycholic acid-24glucuronide, CDCA-24G  (cytoplasm)
   Genes: Ugt1a2 or Ugt2a1 or Ugt2a3

71. UDP-Glucuronosyltransferase (UGT) cytosolic (chenodeoxycholic acid)
   Uridine-5'-Diphosphate-Glucuronate + Chenodeoxycholate => Uridine Diphosphate + Chenodeoxycholic acid-3glucuronide, CDCA-3G  (cytoplasm)
   Genes: Ugt2b35 or Ugt2b36 or Ugt2a1 or Ugt2a3

72. Palmitoyl Coenzyme A Hydrolase
   H2O + Propanoyl Coenzyme A <=> H+ + CoA + Propionate  (cytoplasm)
   Genes: Acot6 or Acot3 or Baat

73. RE2112R
   NADP+ + H2O + Cholate => H+ + NADPH + Oxygen + Deoxycholate  (endoplasmic_reticulum)
   Genes: Cyp7a1

74. UDP-Glucuronosyltransferase (UGT) ER (deoxycholic acid)
   Uridine-5'-Diphosphate-Glucuronate + Deoxycholate => Uridine Diphosphate + Deoxycholic acid-24glucuronide, CDA-24G  (endoplasmic_reticulum)
   Genes: Ugt2b35 or Ugt2b36 or Ugt2a1

75. UDP-Glucuronosyltransferase (UGT) ER (deoxycholic acid)
   Uridine-5'-Diphosphate-Glucuronate + Deoxycholate => Uridine Diphosphate + Deoxycholic acid-3glucuronide, CDA-3G  (endoplasmic_reticulum)
   Genes: Ugt2b35 or Ugt2b36 or Ugt2a1

76. Cholate Coenzyme A Ligase
   ATP + CoA + 3Alpha,7Alpha,12Alpha-Trihydroxy-5Beta-Cholestanoate => AMP + Diphosphate + (25R)-3Alpha,7Alpha,12Alpha-Trihydroxy-5Beta-Cholestan-26-Oyl Coenzyme A  (cytoplasm)
   Genes: Slc27a5 or Slc27a2

77. Propanoyl Coenzyme A C-Acyltransferase
   CoA + 3A,7A,12A-Trihydroxy-5B-24-Oxocholestanoyl Coenzyme A => Propanoyl Coenzyme A + Choloyl Coenzyme A  (mitochondrion)
   Genes: Acaa1b or Scp2 or Myo5b

78. Palmitoyl Coenzyme A Hydrolase
   H2O + Choloyl Coenzyme A <=> H+ + CoA + Cholate  (mitochondrion)
   Genes: Acot2 or Acot7

79. Palmitoyl Coenzyme A Hydrolase
   H2O + Propanoyl Coenzyme A => H+ + CoA + Propionate  (mitochondrion)
   Genes: Acot2 or Acot7

80. Cholesterol 24-Hydroxylase
   Oxygen + H+ + NADPH + Cholesterol => H2O + NADP+ + (24S)-24-Hydroxycholesterol  (cytoplasm)
   Genes: Cyp46a1

81. 24-Hydroxycholesterol 7Alpha-Hydroxylase
   Oxygen + H+ + NADPH + (24S)-24-Hydroxycholesterol => H2O + NADP+ + (24S)-7Alpha,24-Dihydroxycholesterol  (cytoplasm)
   Genes: Cyp39a1

82. Cholest-5-Ene-3Beta, 7Alpha-Diol 3Beta-Dehydrogenase
   NAD+ + (24S)-7Alpha,24-Dihydroxycholesterol => H+ + NADH + 7Alpha,24-Dihydroxycholest-4-En-3-One  (cytoplasm)
   Genes: Hsd3b7

83. 7Alpha-Hydroxycholest-4-En-3-One 12Alpha-Hydroxylase
   Oxygen + H+ + NADPH + 7Alpha,24-Dihydroxycholest-4-En-3-One => H2O + NADP+ + 4-Cholesten-7',12',24-Triol-3-One  (cytoplasm)
   Genes: Cyp8b1

84. Delta4-3-Oxosteroid 5Beta-Reductase
   H+ + NADPH + 4-Cholesten-7',12',24-Triol-3-One => NADP+ + 7Alpha,24-Dihydroxy-5Beta-Cholestan-3-One  (cytoplasm)
   Genes: Akr1d1

85. 3Alpha-Hydroxysteroid 3-Dehydrogenase (Si-Specific)
   H+ + NADPH + 7Alpha,24-Dihydroxy-5Beta-Cholestan-3-One => NADP+ + 5Beta-Cholestan-3Alpha,7Alpha,12Alpha,24(S)-Tetrol  (cytoplasm)
   Genes: Akr1c6

86. Delta4-3-Oxosteroid 5Beta-Reductase
   H+ + NADPH + 7Alpha,24-Dihydroxycholest-4-En-3-One => NADP+ + 7Alpha,24Alpha-Dihydroxy-5Beta-Cholestan-3-One  (cytoplasm)
   Genes: Akr1d1

87. 3Alpha-Hydroxysteroid 3-Dehydrogenase (Si-Specific)
   H+ + NADPH + 7Alpha,24Alpha-Dihydroxy-5Beta-Cholestan-3-One => NADP+ + 5Beta-Cholestane-3Alpha,7Alpha,24-Triol  (cytoplasm)
   Genes: Akr1c6

88. Cholestanetriol 26-Monooxygenase
   H+ + NADPH + Oxygen + 5Beta-Cholestan-3Alpha,7Alpha,12Alpha,24(S)-Tetrol => H2O + NADP+ + 5Beta-Cholestan-3Alpha,7Alpha,12Alpha,24(S),27-Pentol  (mitochondrion)
   Genes: Cyp27a1

89. Cholestanetriol 26-Monooxygenase
   NADP+ + 5Beta-Cholestan-3Alpha,7Alpha,12Alpha,24(S),27-Pentol => H+ + NADPH + 3Alpha,7Alpha,12Alpha,24-Tetrahydroxy-5Beta-Cholestan-26-Al  (mitochondrion)
   Genes: Cyp27a1

90. Cholestanetriol 26-Monooxygenase
   3 H+ + NADPH + Oxygen + 3Alpha,7Alpha,12Alpha,24-Tetrahydroxy-5Beta-Cholestan-26-Al => H2O + NADP+ + TetraHCA  (mitochondrion)
   Genes: Cyp27a1

91. Cholestanetriol 26-Monooxygenase
   H+ + NADPH + Oxygen + 5Beta-Cholestane-3Alpha,7Alpha,24-Triol => H2O + NADP+ + 5Beta-Cholestane-3Alpha,7Alpha,24,26-Tetrol  (mitochondrion)
   Genes: Cyp27a1

92. Cholestanetriol 26-Monooxygenase
   H+ + NADPH + Oxygen + 5Beta-Cholestane-3Alpha,7Alpha,24,26-Tetrol => 2 H2O + NADP+ + 3Alpha,7Alpha,24-Trihydroxy-5Beta-Cholestan-26-Al  (mitochondrion)
   Genes: Cyp27a1

93. Cholestanetriol 26-Monooxygenase
   NADPH + Oxygen + 3Alpha,7Alpha,24-Trihydroxy-5Beta-Cholestan-26-Al => H2O + NADP+ + 3,7,24THCA  (mitochondrion)
   Genes: Cyp27a1

94. Cholate Coenzyme A Ligase
   ATP + CoA + TetraHCA => H2O + AMP + Diphosphate + 25(R)Tetrahca Coenzyme A  (cytoplasm)
   Genes: Slc27a5 or Slc27a2

95. Cholate Coenzyme A Ligase
   ATP + H+ + CoA + Hydroxide Ion + 3,7,24THCA => H2O + AMP + Diphosphate + 3,7,24Thca Coenzyme A  (cytoplasm)
   Genes: Slc27a5 or Slc27a2

96. Alpha-Methylacyl Coenzyme A Racemase
   25(R)Tetrahca Coenzyme A => (24R,25R)-3Alpha,7Alpha,12Alpha,24-Tetrahydroxy-5Beta-Cholestan-26-Oyl Coenzyme A  (peroxisome)
   Genes: Amacr

97. Alpha-Methylacyl Coenzyme A Racemase
   3,7,24Thca Coenzyme A => 3Alpha,7Alpha,24-Trihydroxy-5Beta-Cholestanoyl Coenzyme A  (peroxisome)
   Genes: Amacr

98. Cholestanetriol 26-Monooxygenase
   H+ + NADPH + Oxygen + Cholesterol => H2O + NADP+ + 27-Hydroxycholesterol  (mitochondrion)
   Genes: Cyp27a1

99. 25/26-Hydroxycholesterol 7Alpha-Hydroxylase
   Oxygen + H+ + NADPH + 27-Hydroxycholesterol => H2O + NADP+ + 7Alpha,27-Dihydroxycholesterol  (cytoplasm)
   Genes: Cyp7b1

100. Cholest-5-Ene-3Beta, 7Alpha-Diol 3Beta-Dehydrogenase
   NAD+ + 7Alpha,27-Dihydroxycholesterol => H+ + NADH + 7Alpha,26-Dihydroxycholest-4-En-3-One  (cytoplasm)
   Genes: Hsd3b7

101. Delta4-3-Oxosteroid 5Beta-Reductase
   H+ + NADPH + 7Alpha,26-Dihydroxycholest-4-En-3-One => NADP+ + 7Alpha,26-Dihydroxy-5Beta-Cholestan-3-One  (cytoplasm)
   Genes: Akr1d1

102. 3Alpha-Hydroxysteroid 3-Dehydrogenase (Si-Specific)
   H+ + NADPH + 7Alpha,26-Dihydroxy-5Beta-Cholestan-3-One => NADP+ + 5Beta-Cholestane-3Alpha,7Alpha,26-Triol  (cytoplasm)
   Genes: Akr1c6

103. Alpha-Methylacyl Coenzyme A Racemase
   (25R)-3Alpha,7Alpha,12Alpha-Trihydroxy-5Beta-Cholestan-26-Oyl Coenzyme A => (25S)-3Alpha,7Alpha,12Alpha-Trihydroxy-5Beta-Cholestan-26-Oyl Coenzyme A  (mitochondrion)
   Genes: Amacr

104. Acyl Coenzyme A Oxidase
   Oxygen + (25S)-3Alpha,7Alpha,12Alpha-Trihydroxy-5Beta-Cholestan-26-Oyl Coenzyme A => Hydrogen Peroxide + 3Alpha,7Alpha,12Alpha-Trihydroxy-5Beta-Cholest-24-Enoyl Coenzyme A  (mitochondrion)
   Genes: Acox3 or Acox1

105. UDP-Glucuronosyltransferase (UGT) cytosolic (hyocholic acid)
   Uridine-5'-Diphosphate-Glucuronate + Hyocholic acid; gamma-Muricholate => Uridine Diphosphate + Hyocholic acid-24glucuronide, HCA-24G  (cytoplasm)
   Genes: Ugt2b35 or Ugt2b36 or Ugt2a1 or Ugt2a3

106. UDP-Glucuronosyltransferase (UGT) cytosolic (hyocholic acid)
   Uridine-5'-Diphosphate-Glucuronate + Hyocholic acid; gamma-Muricholate => Uridine Diphosphate + Hyocholic acid-6glucuronide, HCA-6G  (cytoplasm)
   Genes: Ugt2b38 or Ugt2b34 or Ugt2b37 or Ugt2b5 or Ugt2b36 or Ugt2b35 or Ugt2b1

107. UDP-Glucuronosyltransferase (UGT) cytosolic (hyodeoxycholic acid)
   Uridine-5'-Diphosphate-Glucuronate + Hyodesoxycholic Acid => H+ + Uridine Diphosphate + Hyodeoxycholic acid-24glucuronide, HDCA-24G  (cytoplasm)
   Genes: Ugt1a2 or Ugt2a1 or Ugt2a3

108. UDP-Glucuronosyltransferase (UGT) cytosolic (hyodeoxycholic acid)
   Uridine-5'-Diphosphate-Glucuronate + Hyodesoxycholic Acid => H+ + Uridine Diphosphate + Hyodeoxycholic acid-6glucuronide, HDCA-6G  (cytoplasm)
   Genes: Ugt2b38 or Ugt2b34 or Ugt2b37 or Ugt2b5 or Ugt2b36 or Ugt2b35 or Ugt2b1 or Ugt2a1 or Ugt2a3

109. UDP-Glucuronosyltransferase (UGT) cytosolic (lithocholic acid)
   Uridine-5'-Diphosphate-Glucuronate + Lithocholate => Uridine Diphosphate + Lithocholic acid-24glucuronide, CDCA-24G  (cytoplasm)
   Genes: Ugt1a2 or Ugt2b35 or Ugt2b36 or Ugt2a1 or Ugt2a3

110. UDP-Glucuronosyltransferase (UGT) cytosolic (lithocholic acid)
   Uridine-5'-Diphosphate-Glucuronate + Lithocholate => Uridine Diphosphate + Lithocholic acid-3glucuronide, CDCA-3G  (cytoplasm)
   Genes: Ugt2b35 or Ugt2b36 or Ugt2a1 or Ugt2a3

Subsystem: Bile acid synthesis